Glycolysis/gluconeogenesis in Staphylococcus aureus M0586
Subsystem of AGORA2 Staphylococcus aureus M0586, a genome-scale metabolic model of Staphylococcus aureus M0586, version 2.01. It holds 33 reactions and 33 genes.

1. 6-phospho-beta-glucosidase, EC 3.2.1.86
   H2O + Salicin 6-phosphate → 2-(Hydroxymethyl)phenol + D-Glucose 6-phosphate  (cytosol)
   Genes: UIO_RS08740

2. alpha-D-Glucose 6-phosphate ketol-isomerase, EC 5.3.1.9
   D-Glucose 6-phosphate ⇌ beta-D-glucose 6-phosphate  (cytosol)
   Genes: UIO_RS11620

3. beta-D-Glucose 6-phosphate ketol-isomerase, EC 5.3.1.9
   beta-D-glucose 6-phosphate ⇌ D-Fructose 6-phosphate  (cytosol)
   Genes: UIO_RS11620

4. Phosphofructokinase, EC 2.7.1.11
   ATP + D-Fructose 6-phosphate → ADP + D-Fructose 1,6-bisphosphate + H+  (cytosol)
   Genes: 1158538.3.2397_22.peg

5. Fructose-Bisphosphate Aldolase, EC 4.1.2.13
   D-Fructose 1,6-bisphosphate ⇌ Dihydroxyacetone phosphate + Glyceraldehyde 3-phosphate  (cytosol)
   Genes: 1158538.3.570_4.peg or 1158538.3.97_5.peg

6. Triose-Phosphate Isomerase, EC 5.3.1.1
   Dihydroxyacetone phosphate ⇌ Glyceraldehyde 3-phosphate  (cytosol)
   Genes: 1158538.3.1412_45.peg

7. Glyceraldehyde-3-Phosphate Dehydrogenase, EC 1.2.1.12, 1.2.1.59
   Glyceraldehyde 3-phosphate + NAD+ + phosphate ⇌ 3-Phospho-D-glyceroyl phosphate + H+ + NADH  (cytosol)

8. Acylphosphatase, EC 3.6.1.7
   3-Phospho-D-glyceroyl phosphate + H2O → 3-Phospho-D-glycerate + H+ + phosphate  (cytosol)
   Genes: UIO_RS14320

9. Phosphoglycerate Kinase, EC 2.7.2.3
   3-Phospho-D-glycerate + ATP ⇌ 3-Phospho-D-glyceroyl phosphate + ADP  (cytosol)
   Genes: 1158538.3.1411_30.peg

10. D-Glyceraldehyde-3-phosphate:NADP+ oxidoreductase(phosphorylating), EC 1.2.1.13, 1.2.1.59
   Glyceraldehyde 3-phosphate + NADP+ + phosphate ⇌ 3-Phospho-D-glyceroyl phosphate + H+ + NADPH  (cytosol)
   Genes: 1158538.3.2386_15.peg or 1158538.3.2614_12.peg

11. Phosphoglycerate Mutase, EC 5.4.2.1, 5.4.2.11, 5.4.2.12
   D-Glycerate 2-phosphate ⇌ 3-Phospho-D-glycerate  (cytosol)
   Genes: 1158538.3.1413_34.peg or 1158538.3.385_33.peg

12. Fructose-Bisphosphatase, EC 3.1.3.11
   D-Fructose 1,6-bisphosphate + H2O → D-Fructose 6-phosphate + phosphate  (cytosol)
   Genes: 1158538.3.479_9.peg

13. Glucose-6-Phosphate Isomerase, EC 5.3.1.9
   D-Glucose 6-phosphate ⇌ D-Fructose 6-phosphate  (cytosol)
   Genes: 1158538.3.1506_27.peg

14. Phosphoglucomutase, EC 5.4.2.2, 5.4.2.5, 5.4.2.8
   D-Glucose 1-phosphate ⇌ D-Glucose 6-phosphate  (cytosol)

15. Salicin 6 phosphate glucohydrolase, EC 3.2.1.86
   H2O + Salicin 6-phosphate → 2-(Hydroxymethyl)phenol + beta-D-glucose 6-phosphate  (cytosol)
   Genes: UIO_RS08740

16. Arbutin 6-phosphate glucohydrolase, EC 3.2.1.86
   Arbutin 6-phosphate + H2O → D-Glucose 6-phosphate + Hydroquinone  (cytosol)
   Genes: UIO_RS08740

17. Arbutin 6-phosphate glucohydrolase, EC 3.2.1.86
   Arbutin 6-phosphate + H2O → beta-D-glucose 6-phosphate + Hydroquinone  (cytosol)
   Genes: UIO_RS08740

18. alcohol dehydrogenase (ethanol), EC 1.1.1.1, 1.1.1.71
   Ethanol + NAD+ ⇌ Acetaldehyde + H+ + NADH  (cytosol)
   Genes: UIO_RS08160 or UIO_RS10340

19. Aldehyde Dehydrogenase (Acetaldehyde, NAD), EC 1.2.1.3, 1.2.1.5
   Acetaldehyde + H2O + NAD+ → Acetate + 2 H+ + NADH  (cytosol)
   Genes: UIO_RS04585 or UIO_RS17250

20. Acetyl Coenzyme A Synthetase, EC 6.2.1.1
   Acetate + ATP + CoA → Acetyl-CoA + AMP + Diphosphate  (cytosol)
   Genes: UIO_RS16155

21. pyruvate dehydrogenase (dihydrolipoamide) reversible, EC 2.3.1.12
   S-Acetyldihydrolipoamide + CoA ⇌ Acetyl-CoA + dihydrolipoamide  (cytosol)
   Genes: UIO_RS12265

22. pyruvate dehydrogenase (dihydrolipoamide dehydrogenase), EC 1.8.1.4
   dihydrolipoamide + NAD+ → H+ + lipoamide + NADH  (cytosol)
   Genes: UIO_RS15120 or UIO_RS12270 or UIO_RS10285

23. Thiamin diphosphate carboxylase
   Acetaldehyde + Thiamine diphosphate ⇌ Hydroxy ethyl Thiamin diphosphate  (cytosol)
   Genes: UIO_RS08355

24. aldehyde dehydrogenase D glyceraldehyde NAD
   D-Glyceraldehyde + H2O + NAD+ → D-glycerate + 2 H+ + NADH  (cytosol)
   Genes: UIO_RS04585 or UIO_RS17250

25. 6-phospho-beta-glucosidase, EC 3.2.1.86
   6-Phospho-beta-D-glucosyl-(1,4)-D-glucose + H2O → D-Glucose 6-phosphate + D-glucose  (cytosol)
   Genes: UIO_RS08740

26. aldose 1-epimerase (glucose), reversible, EC 5.1.3.3
   beta D-glucose ⇌ D-glucose  (cytosol)
   Genes: UIO_RS05640

27. Hexokinase (D-Glucose:ATP), EC 2.7.1.1, 2.7.1.2
   ATP + D-glucose → ADP + D-Glucose 6-phosphate + H+  (cytosol)
   Genes: UIO_RS15260

28. Enolase, EC 4.2.1.11
   D-Glycerate 2-phosphate ⇌ H2O + Phosphoenolpyruvate  (cytosol)
   Genes: 1158538.3.1414_3.peg

29. Pyruvate Kinase, EC 2.7.1.40
   ADP + H+ + Phosphoenolpyruvate → ATP + Pyruvate  (cytosol)
   Genes: 1158538.3.2396_36.peg

30. L-Lactate Dehydrogenase, EC 1.1.1.27
   L-lactate + NAD+ ⇌ H+ + NADH + Pyruvate  (cytosol)
   Genes: UIO_RS06930 or UIO_RS08615

31. fructose-1-phosphate kinase, EC 2.7.1.56
   ATP + D-Fructose 1-phosphate → ADP + D-Fructose 1,6-bisphosphate + H+  (cytosol)
   Genes: UIO_RS10795 and UIO_RS04950

32. ATPD-glucose 6-phosphotransferase, EC 2.7.1.1
   ATP + beta D-glucose → ADP + beta-D-glucose 6-phosphate + H+  (cytosol)
   Genes: UIO_RS15260

33. Phosphofructokinase, EC 2.7.1.11
   ATP + D-Tagatose 6-phosphate → ADP + H+ + D-Tagatose 1,6-biphosphate  (cytosol)
   Genes: (UIO_RS10795 and UIO_RS04950) or UIO_RS15985